Cofactor and Prosthetic Group Biosynthesis in Yoonia vestfoldensis
Subsystem of Yoonia_vestfoldensis (zimmermann-kogadeeva-group/Practical_Metabolic_modelling), a genome-scale metabolic model of Yoonia vestfoldensis. It holds 92 reactions and 80 genes.
The model file names no subsystems; reactions are grouped by the subsystem or pathway that their identifiers have in BiGG, VMH, KEGG or MetaCyc, so a group may be only a fragment of its pathway.

reaction | equation | compartment | EC | gene rule | PMID
ADCS: 4-amino-4-deoxychorismate synthase | Chorismate + L-Glutamine => 4-amino-4-deoxychorismate + L-Glutamate | cytosol | 2.6.1.85 | 314232_SAMN02436109_GCA_000152785_00598 | -
ADCL: 4-aminobenzoate synthase | 4-amino-4-deoxychorismate => 4-Aminobenzoate + H+ + Pyruvate | cytosol | 4.1.3.38 | 314232_SAMN02436109_GCA_000152785_02318 | -
DHPS2: Dihydropteroate synthase | 4-Aminobenzoate + 6-hydroxymethyl-dihydropterin pyrophosphate => Dihydropteroate + Diphosphate | cytosol | 2.5.1.15 | 314232_SAMN02436109_GCA_000152785_01386 | -
DHFS: Dihydrofolate synthase | ATP + Dihydropteroate + L-Glutamate => ADP + 7,8-Dihydrofolate + H+ + Phosphate | cytosol | 6.3.2.12, 6.3.2.17 | 314232_SAMN02436109_GCA_000152785_02725 | -
DHFR: Dihydrofolate reductase | 7,8-Dihydrofolate + H+ + Nicotinamide adenine dinucleotide phosphate - reduced <=> Nicotinamide adenine dinucleotide phosphate + 5,6,7,8-Tetrahydrofolate | cytosol | 1.5.1.3 | 314232_SAMN02436109_GCA_000152785_01386 or 314232_SAMN02436109_GCA_000152785_01611 | -
DXPS: 1-deoxy-D-xylulose 5-phosphate synthase | Glyceraldehyde 3-phosphate + H+ + Pyruvate => CO2 + 1-deoxy-D-xylulose 5-phosphate | cytosol | 2.2.1.7 | 314232_SAMN02436109_GCA_000152785_02117 | -
DXPRIi: 1-deoxy-D-xylulose reductoisomerase | 1-deoxy-D-xylulose 5-phosphate + H+ + Nicotinamide adenine dinucleotide phosphate - reduced => 2-C-methyl-D-erythritol 4-phosphate + Nicotinamide adenine dinucleotide phosphate | cytosol | 1.1.1.267 | 314232_SAMN02436109_GCA_000152785_00799 | -
MEPCT: 2-C-methyl-D-erythritol 4-phosphate cytidylyltransferase | 2-C-methyl-D-erythritol 4-phosphate + CTP + H+ => 4-(cytidine 5'-diphospho)-2-C-methyl-D-erythritol + Diphosphate | cytosol | 2.7.7.60 | - | -
CDPMEK: 4-(cytidine 5'-diphospho)-2-C-methyl-D-erythritol kinase | 4-(cytidine 5'-diphospho)-2-C-methyl-D-erythritol + ATP => 2-phospho-4-(cytidine 5'-diphospho)-2-C-methyl-D-erythritol + ADP + H+ | cytosol | 2.7.1.148 | 314232_SAMN02436109_GCA_000152785_02728 | -
MECDPS: 2-C-methyl-D-erythritol 2,4-cyclodiphosphate synthase | 2-phospho-4-(cytidine 5'-diphospho)-2-C-methyl-D-erythritol => 2-C-methyl-D-erythritol 2,4-cyclodiphosphate + CMP | cytosol | 4.6.1.12 | 314232_SAMN02436109_GCA_000152785_00967 | -
MECDPDH2: 2C-methyl-D-erythritol 2,4 cyclodiphosphate dehydratase | 2-C-methyl-D-erythritol 2,4-cyclodiphosphate + Nicotinamide adenine dinucleotide - reduced => 1-hydroxy-2-methyl-2-(E)-butenyl 4-diphosphate + H2O + Nicotinamide adenine dinucleotide | cytosol | - | 314232_SAMN02436109_GCA_000152785_00546 | -
DMPPS: 1-hydroxy-2-methyl-2-(E)-butenyl 4-diphosphate reductase (dmpp) | 1-hydroxy-2-methyl-2-(E)-butenyl 4-diphosphate + H+ + Nicotinamide adenine dinucleotide - reduced => Dimethylallyl diphosphate + H2O + Nicotinamide adenine dinucleotide | cytosol | 1.17.1.2 | 314232_SAMN02436109_GCA_000152785_00234 or 314232_SAMN02436109_GCA_000152785_02566 | -
DMATT: Dimethylallyltranstransferase | Dimethylallyl diphosphate + Isopentenyl diphosphate => Geranyl diphosphate + Diphosphate | cytosol | 2.5.1.1 | 314232_SAMN02436109_GCA_000152785_02118 or 314232_SAMN02436109_GCA_000152785_02420 or 314232_SAMN02436109_GCA_000152785_02707 | -
GRTT: Geranyltranstransferase | Geranyl diphosphate + Isopentenyl diphosphate => Farnesyl diphosphate + Diphosphate | cytosol | 2.5.1.10 | 314232_SAMN02436109_GCA_000152785_02118 or 314232_SAMN02436109_GCA_000152785_02420 or 314232_SAMN02436109_GCA_000152785_02707 | -
HEMEOS: Heme O synthase | Farnesyl diphosphate + H2O + Protoheme => Heme O C49H56FeN4O5 + Diphosphate | cytosol | 2.5.1.- | 314232_SAMN02436109_GCA_000152785_01646 | -
OCTDPS: Octaprenyl pyrophosphate synthase | Farnesyl diphosphate + 5 Isopentenyl diphosphate => All-trans-Octaprenyl diphosphate + 5 Diphosphate | cytosol | 2.5.1.90 | 314232_SAMN02436109_GCA_000152785_02707 | -
DHNAOT: 1,4-dihydroxy-2-naphthoate octaprenyltransferase | 1,4-Dihydroxy-2-naphthoate + All-trans-Octaprenyl diphosphate => 2-Demethylmenaquinone 8 + CO2 + H+ + Diphosphate | cytosol | - | - | -
AMMQT8_2: S-adenosylmethione:2-demethylmenaquinone methyltransferase | 2-Demethylmenaquinone 8 + S-Adenosyl-L-methionine => S-Adenosyl-L-homocysteine + H+ + Menaquinone 8 | cytosol | - | 314232_SAMN02436109_GCA_000152785_02080 | -
UDCPDPS: Undecaprenyl diphosphate synthase | Farnesyl diphosphate + 8 Isopentenyl diphosphate + H+ => 8 Diphosphate + Undecaprenyl diphosphate | cytosol | 2.5.1.31 | 314232_SAMN02436109_GCA_000152785_00797 | -
IPDDI: Isopentenyl-diphosphate D-isomerase | Isopentenyl diphosphate <=> Dimethylallyl diphosphate | cytosol | 5.3.3.2 | 314232_SAMN02436109_GCA_000152785_02090 | -
IPDPS: 1-hydroxy-2-methyl-2-(E)-butenyl 4-diphosphate reductase (ipdp) | 1-hydroxy-2-methyl-2-(E)-butenyl 4-diphosphate + H+ + Nicotinamide adenine dinucleotide - reduced => H2O + Isopentenyl diphosphate + Nicotinamide adenine dinucleotide | cytosol | 1.17.1.2 | 314232_SAMN02436109_GCA_000152785_00234 or 314232_SAMN02436109_GCA_000152785_02566 | -
PDX5PS: Pyridoxine 5'-phosphate synthase | 1-deoxy-D-xylulose 5-phosphate + Nicotinamide adenine dinucleotide + O-Phospho-4-hydroxy-L-threonine => CO2 + 2 H2O + H+ + Nicotinamide adenine dinucleotide - reduced + Pyridoxine 5'-phosphate + Phosphate | cytosol | - | 314232_SAMN02436109_GCA_000152785_01040 or 314232_SAMN02436109_GCA_000152785_02573 or (314232_SAMN02436109_GCA_000152785_01040 and 314232_SAMN02436109_GCA_000152785_02573) | -
PDX5POi: Pyridoxine 5'-phosphate oxidase | O2 + Pyridoxine 5'-phosphate => Hydrogen peroxide + Pyridoxal 5'-phosphate | cytosol | 1.4.3.5 | 314232_SAMN02436109_GCA_000152785_00605 | -
ALATA_D2: D-alanine transaminase | D-Alanine + Pyridoxal 5'-phosphate => Pyridoxamine 5'-phosphate + Pyruvate | cytosol | - | 314232_SAMN02436109_GCA_000152785_01843 | -
PYAM5PO: Pyridoxamine 5'-phosphate oxidase | H2O + O2 + Pyridoxamine 5'-phosphate => Hydrogen peroxide + Ammonium + Pyridoxal 5'-phosphate | cytosol | 1.4.3.5 | 314232_SAMN02436109_GCA_000152785_00605 | -
ALATA_L2: Alanine transaminase | L-Alanine + Pyridoxal 5'-phosphate => Pyridoxamine 5'-phosphate + Pyruvate | cytosol | - | 314232_SAMN02436109_GCA_000152785_01843 | -
GLUCYS: Gamma-glutamylcysteine synthetase | ATP + L-Cysteine + L-Glutamate => ADP + Gamma-L-Glutamyl-L-cysteine + H+ + Phosphate | cytosol | 6.3.2.2 | 314232_SAMN02436109_GCA_000152785_02808 | -
GTHS: Glutathione synthetase | ATP + Gamma-L-Glutamyl-L-cysteine + Glycine => ADP + Reduced glutathione + H+ + Phosphate | cytosol | 6.3.2.3 | 314232_SAMN02436109_GCA_000152785_02902 | -
FALGTHLs: Formaldehyde glutathione ligase (spontaneous) | Formaldehyde + Reduced glutathione <=> Hydroxymethylglutathione | cytosol | 4.4.1.22 | none (spontaneous) | -
FALDH2: Formaldehyde dehydrogenase | Hydroxymethylglutathione + Nicotinamide adenine dinucleotide <=> S-Formylglutathione + H+ + Nicotinamide adenine dinucleotide - reduced | cytosol | 1.1.1.284 | 314232_SAMN02436109_GCA_000152785_02782 | -
SFGTHi: S-Formylglutathione hydralase | S-Formylglutathione + H2O => Formate + Reduced glutathione + H+ | cytosol | 3.1.2.12 | 314232_SAMN02436109_GCA_000152785_02766 | -
GTHOr: Glutathione oxidoreductase | Oxidized glutathione + H+ + Nicotinamide adenine dinucleotide phosphate - reduced <=> 2 Reduced glutathione + Nicotinamide adenine dinucleotide phosphate | cytosol | 1.8.1.7 | 314232_SAMN02436109_GCA_000152785_01466 | -
GLUTRS: Glutamyl-tRNA synthetase | ATP + L-Glutamate + TRNA (Glu) => AMP + L-Glutamyl-tRNA(Glu) + Diphosphate | cytosol | 6.1.1.17, 6.1.1.24 | 314232_SAMN02436109_GCA_000152785_00590 or 314232_SAMN02436109_GCA_000152785_00905 or 314232_SAMN02436109_GCA_000152785_01755 | -
GLUTRR: Glutamyl-tRNA reductase | L-Glutamyl-tRNA(Glu) + H+ + Nicotinamide adenine dinucleotide phosphate - reduced => L-Glutamate 1-semialdehyde + Nicotinamide adenine dinucleotide phosphate + TRNA (Glu) | cytosol | 1.2.1.70 | - | -
G1SAT: Glutamate-1-semialdehyde aminotransferase | L-Glutamate 1-semialdehyde <=> 5-Amino-4-oxopentanoate | cytosol | 5.4.3.8 | - | -
PPBNGS: Porphobilinogen synthase | 2 5-Amino-4-oxopentanoate => 2 H2O + H+ + Porphobilinogen | cytosol | 4.2.1.24 | 314232_SAMN02436109_GCA_000152785_00920 | -
HMBS: Hydroxymethylbilane synthase | H2O + 4 Porphobilinogen => Hydroxymethylbilane + 4 Ammonium | cytosol | 2.5.1.61, 4.3.1.8 | 314232_SAMN02436109_GCA_000152785_01607 | -
UPP3S: Uroporphyrinogen-III synthase | Hydroxymethylbilane => H2O + Uroporphyrinogen III | cytosol | 4.2.1.75 | 314232_SAMN02436109_GCA_000152785_00625 | -
UPP3MT: Uroporphyrinogen methyltransferase | 2 S-Adenosyl-L-methionine + Uroporphyrinogen III => 2 S-Adenosyl-L-homocysteine + Dihydrosirohydrochlorin + H+ | cytosol | 2.1.1.107 | 314232_SAMN02436109_GCA_000152785_00527 or 314232_SAMN02436109_GCA_000152785_00625 or 314232_SAMN02436109_GCA_000152785_02900 | -
SHCHD2: Sirohydrochlorin dehydrogenase (NAD) | Dihydrosirohydrochlorin + Nicotinamide adenine dinucleotide => H+ + Nicotinamide adenine dinucleotide - reduced + Sirohydrochlorin | cytosol | 1.3.1.76 | 314232_SAMN02436109_GCA_000152785_00527 or 314232_SAMN02436109_GCA_000152785_00625 or 314232_SAMN02436109_GCA_000152785_02900 | -
SHCHF: Sirohydrochlorin ferrochelatase | Fe2+ + Sirohydrochlorin => 3 H+ + Siroheme | cytosol | 4.99.1.4 | 314232_SAMN02436109_GCA_000152785_00527 or 314232_SAMN02436109_GCA_000152785_00625 or 314232_SAMN02436109_GCA_000152785_02900 | -
UPPDC1: Uroporphyrinogen decarboxylase (uroporphyrinogen III) | 4 H+ + Uroporphyrinogen III => 4 CO2 + Coproporphyrinogen III | cytosol | 4.1.1.37 | 314232_SAMN02436109_GCA_000152785_01608 | -
CPPPGO: Coproporphyrinogen oxidase (O2 required) | Coproporphyrinogen III + 2 H+ + O2 => 2 CO2 + 2 H2O + Protoporphyrinogen IX | cytosol | 1.3.3.3 | 314232_SAMN02436109_GCA_000152785_01609 | -
PPPGO: Protoporphyrinogen oxidase (aerobic) | 1.5 O2 + Protoporphyrinogen IX => 3 H2O + Protoporphyrin | cytosol | 1.3.3.4 | 314232_SAMN02436109_GCA_000152785_01043 or 314232_SAMN02436109_GCA_000152785_02333 | -
FCLT: Ferrochelatase | Fe2+ + Protoporphyrin => 2 H+ + Protoheme | cytosol | 4.99.1.1 | 314232_SAMN02436109_GCA_000152785_02304 | -
OHPBAT: O-Phospho-4-hydroxy-L-threonine:2-oxoglutarate aminotransferase | L-Glutamate + 2-Oxo-3-hydroxy-4-phosphobutanoate <=> 2-Oxoglutarate + O-Phospho-4-hydroxy-L-threonine | cytosol | 2.6.1.52 | - | -
4HTHRS: 4-Hydroxy-L-threonine synthase | H2O + O-Phospho-4-hydroxy-L-threonine => 4-Hydroxy-L-threonine + Phosphate | cytosol | 4.2.3.1 | 314232_SAMN02436109_GCA_000152785_01641 | -
4HTHRK: 4-Hydroxy-L-threonine kinase | 4-Hydroxy-L-threonine + ATP => ADP + H+ + O-Phospho-4-hydroxy-L-threonine | cytosol | 2.7.1 | - | -
AMMQLT8: S-adenosylmethione:2-demthylmenaquinole methyltransferase (menaquinone 8) | 2-Demethylmenaquinol 8 + S-Adenosyl-L-methionine => S-Adenosyl-L-homocysteine + H+ + Menaquinol 8 | cytosol | 2.1.1.163 | 314232_SAMN02436109_GCA_000152785_02080 | -
DB4PS: 3,4-Dihydroxy-2-butanone-4-phosphate synthase | D-Ribulose 5-phosphate => 3,4-dihydroxy-2-butanone 4-phosphate + Formate | cytosol | 4.1.99.12 | 314232_SAMN02436109_GCA_000152785_00388 or 314232_SAMN02436109_GCA_000152785_02011 | -
RBFSa: Riboflavin synthase | 4-(1-D-Ribitylamino)-5-aminouracil + 3,4-dihydroxy-2-butanone 4-phosphate => 6,7-Dimethyl-8-(1-D-ribityl)lumazine + 2 H2O + Phosphate | cytosol | 2.5.1.78, 2.5.1.9 | 314232_SAMN02436109_GCA_000152785_00387 or 314232_SAMN02436109_GCA_000152785_00389 | -
RBFSb: Riboflavin synthase | 2 6,7-Dimethyl-8-(1-D-ribityl)lumazine => 4-(1-D-Ribitylamino)-5-aminouracil + Riboflavin C17H20N4O6 | cytosol | 2.5.1.9 | 314232_SAMN02436109_GCA_000152785_00387 or 314232_SAMN02436109_GCA_000152785_00389 | -
RBFK: Riboflavin kinase | ATP + Riboflavin C17H20N4O6 => ADP + FMN C17H19N4O9P + H+ | cytosol | 2.7.1.26 | 314232_SAMN02436109_GCA_000152785_02533 | -
FMNAT: FMN adenylyltransferase | ATP + FMN C17H19N4O9P + H+ => Flavin adenine dinucleotide oxidized + Diphosphate | cytosol | 2.7.7.2 | 314232_SAMN02436109_GCA_000152785_02533 or 314232_SAMN02436109_GCA_000152785_02711 | -
FMNRx2: FMN reductase | FMN C17H19N4O9P + H+ + Nicotinamide adenine dinucleotide phosphate - reduced => Reduced FMN + Nicotinamide adenine dinucleotide phosphate | cytosol | 1.5.1.-, 1.5.1.38, 1.5.1.39 | 314232_SAMN02436109_GCA_000152785_01878 | -
DXYLK: 1-Deoxy-D-xylulose kinase | ATP + 1-deoxy-D-xylulose => ADP + 1-deoxy-D-xylulose 5-phosphate + H+ | cytosol | 2.7.1 | 314232_SAMN02436109_GCA_000152785_01362 | -
E4PD: Erythrose 4-phosphate dehydrogenase | D-Erythrose 4-phosphate + H2O + Nicotinamide adenine dinucleotide <=> 4-Phospho-D-erythronate + 2 H+ + Nicotinamide adenine dinucleotide - reduced | cytosol | 1.2.1.72 | 314232_SAMN02436109_GCA_000152785_00568 | -
PERD: Erythronate 4-phosphate (4per) dehydrogenase | 4-Phospho-D-erythronate + Nicotinamide adenine dinucleotide <=> H+ + Nicotinamide adenine dinucleotide - reduced + 2-Oxo-3-hydroxy-4-phosphobutanoate | cytosol | 1.1.1.290 | 314232_SAMN02436109_GCA_000152785_02017 | -
GDPDPK: GDP diphosphokinase | ATP + GDP => AMP + H+ + Guanosine 3',5'-bis(diphosphate) | cytosol | 2.7.6.5 | 314232_SAMN02436109_GCA_000152785_02571 | -
PPGPPDP: Guanosine-3',5'-bis(diphosphate) 3'-diphosphatase | H2O + Guanosine 3',5'-bis(diphosphate) => GDP + Diphosphate | cytosol | 3.1.7.2 | 314232_SAMN02436109_GCA_000152785_02571 | -
GTHRDHpp: Glutathione hydralase (periplasmic) | Reduced glutathione + H2O => Cys Gly + L-Glutamate | periplasm | 3.4.19.13 | - | -
GTPCI: GTP cyclohydrolase I | GTP + H2O => 2-Amino-4-hydroxy-6-(erythro-1,2,3-trihydroxypropyl)dihydropteridine triphosphate + Formate + H+ | cytosol | 3.5.4.16 | 314232_SAMN02436109_GCA_000152785_00418 | -
DNTPPA: Dihydroneopterin triphosphate pyrophosphatase | 2-Amino-4-hydroxy-6-(erythro-1,2,3-trihydroxypropyl)dihydropteridine triphosphate + H2O => Dihydroneopterin monophosphate + H+ + Diphosphate | cytosol | 3.6.1.67 | 314232_SAMN02436109_GCA_000152785_02009 or 314232_SAMN02436109_GCA_000152785_02288 or 314232_SAMN02436109_GCA_000152785_02476 or 314232_SAMN02436109_GCA_000152785_02552 | -
DNMPPA: Dihydroneopterin monophosphate dephosphorylase | Dihydroneopterin monophosphate + H2O => Dihydroneopterin + Phosphate | cytosol | 3.6.1.- | 314232_SAMN02436109_GCA_000152785_02009 or 314232_SAMN02436109_GCA_000152785_02476 | -
DHNPA2r: Dihydroneopterin aldolase reversible | Dihydroneopterin <=> 6-hydroxymethyl dihydropterin + Glycolaldehyde | cytosol | 4.1.2.25 | 314232_SAMN02436109_GCA_000152785_01387 or 314232_SAMN02436109_GCA_000152785_01881 | -
HPPK2: 6-hydroxymethyl-dihydropterin pyrophosphokinase | 6-hydroxymethyl dihydropterin + ATP => 6-hydroxymethyl-dihydropterin pyrophosphate + AMP + H+ | cytosol | 2.7.6.3 | 314232_SAMN02436109_GCA_000152785_02569 | -
GTPCII2: GTP cyclohydrolase II (25drapp) | GTP + 3 H2O => 2,5-Diamino-6-(ribosylamino)-4-(3H)-pyrimidinone 5'-phosphate + Formate + 2 H+ + Diphosphate | cytosol | 3.5.4.25 | 314232_SAMN02436109_GCA_000152785_00388 or 314232_SAMN02436109_GCA_000152785_02011 | -
DHPPDA2: Diaminohydroxyphosphoribosylaminopryrimidine deaminase (25drapp) | 2,5-Diamino-6-(ribosylamino)-4-(3H)-pyrimidinone 5'-phosphate + H2O + H+ => 5-Amino-6-(5'-phosphoribosylamino)uracil + Ammonium | cytosol | 3.5.4.26 | 314232_SAMN02436109_GCA_000152785_00383 | -
APRAUR: 5-amino-6-(5-phosphoribosylamino)uracil reductase | 5-Amino-6-(5'-phosphoribosylamino)uracil + H+ + Nicotinamide adenine dinucleotide phosphate - reduced => 5-Amino-6-(5'-phosphoribitylamino)uracil + Nicotinamide adenine dinucleotide phosphate | cytosol | 1.1.1.193 | 314232_SAMN02436109_GCA_000152785_00383 | -
PMDPHT: Pyrimidine phosphatase | 5-Amino-6-(5'-phosphoribitylamino)uracil + H2O => 4-(1-D-Ribitylamino)-5-aminouracil + Phosphate | cytosol | 3.1.3.-, 3.1.3.104 | 314232_SAMN02436109_GCA_000152785_00389 | -
GTPDPK: GTP diphosphokinase | ATP + GTP => AMP + Guanosine 3'-diphosphate 5'-triphosphate + H+ | cytosol | 2.7.6.5 | 314232_SAMN02436109_GCA_000152785_02571 | -
GDPTPDP: Guanosine 3'-diphosphate 5'-triphosphate 3'-diphosphatase | Guanosine 3'-diphosphate 5'-triphosphate + H2O => GTP + Diphosphate | cytosol | 3.1.7.2 | 314232_SAMN02436109_GCA_000152785_02571 | -
LTHRK: L threonine kinase | ATP + L-Threonine => ADP + H+ + L-Threonine O-3-phosphate | cytosol | 2.7.1.177 | 314232_SAMN02436109_GCA_000152785_02689 | -
MOHMT: 3-methyl-2-oxobutanoate hydroxymethyltransferase | 3-Methyl-2-oxobutanoate + H2O + 5,10-Methylenetetrahydrofolate => 2-Dehydropantoate + 5,6,7,8-Tetrahydrofolate | cytosol | 2.1.2.11 | 314232_SAMN02436109_GCA_000152785_00466 | -
DPR: 2-dehydropantoate 2-reductase | 2-Dehydropantoate + H+ + Nicotinamide adenine dinucleotide phosphate - reduced => Nicotinamide adenine dinucleotide phosphate + (R)-Pantoate | cytosol | 1.1.1.169 | 314232_SAMN02436109_GCA_000152785_01383 or 314232_SAMN02436109_GCA_000152785_01908 | -
PANTS: Pantothenate synthase | Beta-Alanine + ATP + (R)-Pantoate => AMP + H+ + (R)-Pantothenate + Diphosphate | cytosol | 6.3.2.1 | - | -
PNTK: Pantothenate kinase | ATP + (R)-Pantothenate => D-4'-Phosphopantothenate + ADP + H+ | cytosol | 2.7.1.33 | 314232_SAMN02436109_GCA_000152785_01191 or 314232_SAMN02436109_GCA_000152785_01275 | -
PPNCL2: Phosphopantothenate-cysteine ligase | D-4'-Phosphopantothenate + CTP + L-Cysteine => N-((R)-4-Phosphopantothenoyl)-L-cysteine + CMP + H+ + Diphosphate | cytosol | 6.3.2.5 | 314232_SAMN02436109_GCA_000152785_02908 | -
PPCDC: Phosphopantothenoylcysteine decarboxylase | N-((R)-4-Phosphopantothenoyl)-L-cysteine + H+ => CO2 + Pantetheine 4'-phosphate | cytosol | 4.1.1.36 | 314232_SAMN02436109_GCA_000152785_02908 | -
PTPATi: Pantetheine-phosphate adenylyltransferase | ATP + H+ + Pantetheine 4'-phosphate => Dephospho-CoA + Diphosphate | cytosol | 2.7.7.3 | 314232_SAMN02436109_GCA_000152785_00567 | -
DPCOAK: Dephospho-CoA kinase | ATP + Dephospho-CoA => ADP + Coenzyme A + H+ | cytosol | 2.7.1.24 | 314232_SAMN02436109_GCA_000152785_02336 | -
NADDP: NAD diphosphatase | H2O + Nicotinamide adenine dinucleotide => AMP + 2 H+ + NMN | cytosol | 3.6.1.22, 3.6.1.9 | 314232_SAMN02436109_GCA_000152785_00900 or 314232_SAMN02436109_GCA_000152785_01621 | -
NMNDA: Nicotinamide-nucleotide amidase | H2O + NMN => Ammonium + Nicotinate D-ribonucleotide | cytosol | 3.5.1.42 | 314232_SAMN02436109_GCA_000152785_00969 | -
NNDPR: Nicotinate-nucleotide diphosphorylase (carboxylating) | 2 H+ + 5-Phospho-alpha-D-ribose 1-diphosphate + Quinolinate <=> CO2 + Nicotinate D-ribonucleotide + Diphosphate | cytosol | 2.4.2.19 | - | -
NMNN: NMN nucleosidase | H2O + NMN => H+ + Nicotinamide + Alpha-D-Ribose 5-phosphate | cytosol | 3.2.2.14 | 314232_SAMN02436109_GCA_000152785_01100 | -
NNAM: Nicotinamidase | H2O + Nicotinamide => Nicotinate + Ammonium | cytosol | 3.5.1.19 | 314232_SAMN02436109_GCA_000152785_02066 | -
NAMNPP: Nicotinic acid mononucleotide pyrophosphorylase | ATP + H2O + Nicotinate + 5-Phospho-alpha-D-ribose 1-diphosphate => ADP + Nicotinate D-ribonucleotide + Phosphate + Diphosphate | cytosol | 6.3.4.21 | 314232_SAMN02436109_GCA_000152785_02064 | -
NADK: NAD kinase | ATP + Nicotinamide adenine dinucleotide => ADP + H+ + Nicotinamide adenine dinucleotide phosphate | cytosol | 2.7.1.23 | 314232_SAMN02436109_GCA_000152785_01842 | -
NADN: NAD nucleosidase | H2O + Nicotinamide adenine dinucleotide => ADPribose + H+ + Nicotinamide | cytosol | 3.2.2.5, 3.2.2.6, 3.5.1.- | - | -
NADS1: NAD synthase (nh3) | ATP + Deamino-NAD+ + Ammonium => AMP + H+ + Nicotinamide adenine dinucleotide + Diphosphate | cytosol | 6.3.1.5, 6.3.5.1 | 314232_SAMN02436109_GCA_000152785_01757 | -
NPHS: Naphthoate synthase | O-Succinylbenzoyl-CoA => Coenzyme A + 1,4-Dihydroxy-2-naphthoate | cytosol | 4.1.3.36 | 314232_SAMN02436109_GCA_000152785_00874 | -
QULNS: Quinolinate synthase | Dihydroxyacetone phosphate + Iminoaspartate <=> 2 H2O + Phosphate + Quinolinate | cytosol | 2.5.1.72 | - | -

Genes: 314232_SAMN02436109_GCA_000152785_01641, 314232_SAMN02436109_GCA_000152785_02318, 314232_SAMN02436109_GCA_000152785_00598, 314232_SAMN02436109_GCA_000152785_01843, 314232_SAMN02436109_GCA_000152785_02080, 314232_SAMN02436109_GCA_000152785_00383, 314232_SAMN02436109_GCA_000152785_02728, 314232_SAMN02436109_GCA_000152785_01609, 314232_SAMN02436109_GCA_000152785_00388, 314232_SAMN02436109_GCA_000152785_02011, 314232_SAMN02436109_GCA_000152785_01386, 314232_SAMN02436109_GCA_000152785_01611, 314232_SAMN02436109_GCA_000152785_02725, 314232_SAMN02436109_GCA_000152785_01387, 314232_SAMN02436109_GCA_000152785_01881, 314232_SAMN02436109_GCA_000152785_02118, 314232_SAMN02436109_GCA_000152785_02420, 314232_SAMN02436109_GCA_000152785_02707, 314232_SAMN02436109_GCA_000152785_00234, 314232_SAMN02436109_GCA_000152785_02566, 314232_SAMN02436109_GCA_000152785_02009, 314232_SAMN02436109_GCA_000152785_02476, 314232_SAMN02436109_GCA_000152785_02288, 314232_SAMN02436109_GCA_000152785_02552, 314232_SAMN02436109_GCA_000152785_02336, 314232_SAMN02436109_GCA_000152785_01383, 314232_SAMN02436109_GCA_000152785_01908, 314232_SAMN02436109_GCA_000152785_00799, 314232_SAMN02436109_GCA_000152785_02117, 314232_SAMN02436109_GCA_000152785_01362, 314232_SAMN02436109_GCA_000152785_00568, 314232_SAMN02436109_GCA_000152785_02782, 314232_SAMN02436109_GCA_000152785_02304, 314232_SAMN02436109_GCA_000152785_02533, 314232_SAMN02436109_GCA_000152785_02711, 314232_SAMN02436109_GCA_000152785_01878, 314232_SAMN02436109_GCA_000152785_02571, 314232_SAMN02436109_GCA_000152785_02808, 314232_SAMN02436109_GCA_000152785_00590, 314232_SAMN02436109_GCA_000152785_00905, 314232_SAMN02436109_GCA_000152785_01755, 314232_SAMN02436109_GCA_000152785_01466, 314232_SAMN02436109_GCA_000152785_02902, 314232_SAMN02436109_GCA_000152785_00418, 314232_SAMN02436109_GCA_000152785_01646, 314232_SAMN02436109_GCA_000152785_01607, 314232_SAMN02436109_GCA_000152785_02569, 314232_SAMN02436109_GCA_000152785_02090, 314232_SAMN02436109_GCA_000152785_02689, 314232_SAMN02436109_GCA_000152785_00546, 314232_SAMN02436109_GCA_000152785_00967, 314232_SAMN02436109_GCA_000152785_00466, 314232_SAMN02436109_GCA_000152785_00900, 314232_SAMN02436109_GCA_000152785_01621, 314232_SAMN02436109_GCA_000152785_01842, 314232_SAMN02436109_GCA_000152785_01757, 314232_SAMN02436109_GCA_000152785_02064, 314232_SAMN02436109_GCA_000152785_00969, 314232_SAMN02436109_GCA_000152785_01100, 314232_SAMN02436109_GCA_000152785_02066, 314232_SAMN02436109_GCA_000152785_00874, 314232_SAMN02436109_GCA_000152785_00605, 314232_SAMN02436109_GCA_000152785_01040, 314232_SAMN02436109_GCA_000152785_02573, 314232_SAMN02436109_GCA_000152785_02017, 314232_SAMN02436109_GCA_000152785_00389, 314232_SAMN02436109_GCA_000152785_01191, 314232_SAMN02436109_GCA_000152785_01275, 314232_SAMN02436109_GCA_000152785_00920, 314232_SAMN02436109_GCA_000152785_02908, 314232_SAMN02436109_GCA_000152785_01043, 314232_SAMN02436109_GCA_000152785_02333, 314232_SAMN02436109_GCA_000152785_00567, 314232_SAMN02436109_GCA_000152785_00387, 314232_SAMN02436109_GCA_000152785_02766, 314232_SAMN02436109_GCA_000152785_00527, 314232_SAMN02436109_GCA_000152785_00625, 314232_SAMN02436109_GCA_000152785_02900, 314232_SAMN02436109_GCA_000152785_00797, 314232_SAMN02436109_GCA_000152785_01608